A KEGG organism pathway
Organism: Klebsiella sp. X13 (Prokaryotes > Bacteria > Enterobacteria > Klebsiella)
Genes are placed on KEGG's reference pathway by orthology. The organism may not use every step.

[Genes]
- DSD31_12150: beta-galactosidase [K01190; EC 3.2.1.23]
- DSD31_03315: beta-galactosidase subunit alpha [K12111; EC 3.2.1.23]
- DSD31_03310: beta-galactosidase subunit beta [K12112]
- DSD31_23115: beta-N-acetylhexosaminidase [K12373; EC 3.2.1.52]

Name of this pathway: Other glycan degradation - Klebsiella sp. X13
KEGG pathway rao00511
Class: Metabolism > Glycan biosynthesis and metabolism
